One subsystem of Path2Models BMID000000142532, a genome-scale metabolic model of Desulfobacula toluolica (strain DSM 7467 / Tol2): 3 reactions and 7 genes.
The model assigns no subsystems; reactions are grouped by the KEGG pathway of their KEGG reaction, so a group may be only a fragment of its pathway. Arrows are two-way because the pipeline did not curate directions.

reaction | equation | compartment | EC | gene rule | PMID
(S)-3-Hydroxybutanoyl-CoA:NAD+ oxidoreductase | H(+) + NADH(2-) + acetoacetyl-CoA(4-) <-> (S)-3-hydroxybutanoyl-CoA(4-) + NAD(+) | intracellular | 1.1.1.157, 1.1.1.211, 1.1.1.35 | TOL2_C01680 or TOL2_C06780 | -
(S)-3-Hydroxybutanoyl-CoA hydro-lyase | H2O + crotonoyl-CoA(4-) <-> (S)-3-hydroxybutanoyl-CoA(4-) | intracellular | 4.2.1.-, 4.2.1.116, 4.2.1.17, 4.2.1.55 | TOL2_C18410 | -
Acetyl-CoA:acetyl-CoA C-acetyltransferase | CoA + acetoacetyl-CoA(4-) <-> 2 acetyl-CoA(4-) | intracellular | 2.3.1.16, 2.3.1.9 | TOL2_C06770 or TOL2_C11420 or TOL2_C23660 or TOL2_C35070 | -

Subsystem: Lysine degradation